Model Exported from COBRA Toolbox (hongzhonglu/yeast_GEM_multi_omics_analysis): Amino sugar and nucleotide sugar metabolism
Organism: Saccharomyces cerevisiae S288C
3 reactions and 3 genes.

- alpha-D-glucosamine 6-phosphate + H2O => ammonium + D-fructose 6-phosphate in the cytoplasm. glucosamine-6-phosphate deaminase, no gene assigned.
- NADH + 2 Ferricytochrome b5 <=> H+ + NAD + 2 Ferrocytochrome b5 in the cytoplasm. NADH:ferricytochrome-b5 oxidoreductase, encoded by CBR1 or PGA3. added after new annotation (PR #142)
- NADH + 2 Ferricytochrome b5 <=> H+ + NAD + 2 Ferrocytochrome b5 in the cytoplasm. NADH-cytochrome b5 reductase 1 (EC 1.6.2.2) (Microsomal cytochrome b reductase) (P35), encoded by CBR1 or MCR1 or PGA3. added after new annotation (PR #142)

Genes: CBR1, PGA3, MCR1